Path2Models BMID000000141622: D-Arginine and D-ornithine metabolism
Organism: Micromonospora aurantiaca (strain ATCC 27029 / DSM 43813 / JCM 10878 / NBRC 16125 / INA 9442)
3 reactions and 1 gene.
The model assigns no subsystems; reactions are grouped by the KEGG pathway of their KEGG reaction, so a group may be only a fragment of its pathway. Arrows are two-way because the pipeline did not curate directions.

1. D-Ornithine:oxygen oxidoreductase (deaminating) (MNXR1771_i), EC 1.4.3.3
   NH4(+) + 5-amino-2-oxopentanoic acid zwitterion + hydrogen peroxide ⇌ D-ornithinium(1+) + H2O + dioxygen  (intracellular)
   Genes: Micau_2018
   KEGG R02457

2. D-Arginine:oxygen oxidoreductase (deaminating) (MNXR1435_i), EC 1.4.3.3
   D-argininium(1+) + H2O + dioxygen ⇌ 5-guanidino-2-oxopentanoate + NH4(+) + hydrogen peroxide  (intracellular)
   Genes: Micau_2018
   KEGG R02923

3. D-Ornithine:2-oxoglutarate aminotransferase (MNXR15056_i), EC 2.6.1.21
   D-ornithinium(1+) + a 2-oxocarboxylate ⇌ 5-amino-2-oxopentanoic acid zwitterion + a D-amino acid  (intracellular)
   Genes: Micau_2018
   KEGG R02459